Pathway: Microbial metabolism in diverse environments - Acidaminococcus fermentans
KEGG pathway afn01120
Organism: Acidaminococcus fermentans (Prokaryotes > Bacteria > other Bacillota > Acidaminococcus)
Derived from the reference map by orthology, which does not show that the pathway is active here.
Class: Pathway map

Pentose phosphate pathway, non-oxidative phase, fructose-6P => ribose-5P (module M00007, complete in this genome)
1. D-Fructose 6-phosphate + D-Glyceraldehyde 3-phosphate <=> D-Erythrose 4-phosphate + D-Xylulose 5-phosphate (R01067, EC 2.2.1.1). Catalysed by transketolase: Acfer_0461.
2. D-Erythrose 4-phosphate + D-Fructose 6-phosphate <=> Sedoheptulose 7-phosphate + D-Glyceraldehyde 3-phosphate. Sedoheptulose 7-phosphate + D-Glyceraldehyde 3-phosphate <=> D-Erythrose 4-phosphate + D-Fructose 6-phosphate (R08575, EC 2.2.1.2). Catalysed by transaldolase: Acfer_1397.
3. Sedoheptulose 7-phosphate + D-Glyceraldehyde 3-phosphate <=> D-Ribose 5-phosphate + D-Xylulose 5-phosphate (R01641, EC 2.2.1.1). Catalysed by transketolase: Acfer_0461.
4. D-Xylulose 5-phosphate <=> D-Ribulose 5-phosphate. D-Ribulose 5-phosphate <=> D-Xylulose 5-phosphate (R01529, EC 5.1.3.1). Catalysed by ribulose-phosphate 3-epimerase: Acfer_0318.
5. D-Ribulose 5-phosphate <=> D-Ribose 5-phosphate. D-Ribose 5-phosphate <=> D-Ribulose 5-phosphate (R01056, EC 5.3.1.6). Catalysed by ribose 5-phosphate isomerase B: Acfer_0424.

Phosphate acetyltransferase-acetate kinase pathway, acetyl-CoA => acetate (module M00579, complete in this genome)
1. Acetyl-CoA <=> Acetyl phosphate. Acetyl-CoA + Orthophosphate <=> CoA + Acetyl phosphate (R00230, EC 2.3.1.8). Catalysed by phosphate acetyltransferase: Acfer_1471.
2. Acetyl phosphate <=> Acetate. ATP + Acetate <=> ADP + Acetyl phosphate (R00315, EC 2.7.2.1). Catalysed by acetate kinase: Acfer_1400.

Reductive pentose phosphate cycle (Calvin cycle) (module M00165, partly present)
1. CO2 + D-Ribulose 1,5-bisphosphate <=> 3-Phospho-D-glycerate. Reaction R00024. No gene is listed for this step.
2. 3-Phospho-D-glycerate <=> 3-Phospho-D-glyceroyl phosphate. ATP + 3-Phospho-D-glycerate <=> ADP + 3-Phospho-D-glyceroyl phosphate (R01512, EC 2.7.2.3). Catalysed by phosphoglycerate kinase: Acfer_0931.
3. 3-Phospho-D-glyceroyl phosphate <=> D-Glyceraldehyde 3-phosphate. D-Glyceraldehyde 3-phosphate + Orthophosphate + NAD+ <=> 3-Phospho-D-glyceroyl phosphate + NADH + H+ (R01061, EC 1.2.1.12). Catalysed by glyceraldehyde 3-phosphate dehydrogenase (phosphorylating): Acfer_0930.
4. D-Glyceraldehyde 3-phosphate <=> Glycerone phosphate. Reaction R01015. No gene is listed for this step.
5. D-Glyceraldehyde 3-phosphate + Glycerone phosphate <=> D-Fructose 1,6-bisphosphate. D-Fructose 1,6-bisphosphate <=> Glycerone phosphate + D-Glyceraldehyde 3-phosphate (R01068, EC 4.1.2.13). Catalysed by fructose-bisphosphate aldolase, class II: Acfer_0998.
6. D-Fructose 1,6-bisphosphate <=> D-Fructose 6-phosphate. D-Fructose 1,6-bisphosphate + H2O <=> D-Fructose 6-phosphate + Orthophosphate (R00762, EC 3.1.3.11). Catalysed by fructose-1,6-bisphosphatase II: Acfer_1621.
7. D-Fructose 6-phosphate + D-Glyceraldehyde 3-phosphate <=> D-Erythrose 4-phosphate + D-Xylulose 5-phosphate. Reaction R01067 (Acfer_0461), as in step 1 of module M00007.
8. D-Erythrose 4-phosphate + Glycerone phosphate <=> Sedoheptulose 1,7-bisphosphate. Sedoheptulose 1,7-bisphosphate <=> Glycerone phosphate + D-Erythrose 4-phosphate (R01829, EC 4.1.2.13). Catalysed by fructose-bisphosphate aldolase, class II: Acfer_0998.
9. From the product of step 7: D-Erythrose 4-phosphate + D-Fructose 6-phosphate <=> Sedoheptulose 7-phosphate + D-Glyceraldehyde 3-phosphate. Reaction R08575 (Acfer_1397), as in step 2 of module M00007.
10. From the product of step 8: Sedoheptulose 1,7-bisphosphate <=> Sedoheptulose 7-phosphate. Reaction R01845. No gene is listed for this step.
11. Sedoheptulose 7-phosphate + D-Glyceraldehyde 3-phosphate <=> D-Ribose 5-phosphate + D-Xylulose 5-phosphate. Reaction R01641 (Acfer_0461), as in step 3 of module M00007.
12. D-Ribose 5-phosphate <=> D-Ribulose 5-phosphate. Reaction R01056 (Acfer_0424), as in step 5 of module M00007.
13. From the product of step 11: D-Xylulose 5-phosphate <=> D-Ribulose 5-phosphate. Reaction R01529 (Acfer_0318), as in step 4 of module M00007.
14. D-Ribulose 5-phosphate <=> D-Ribulose 1,5-bisphosphate. Reaction R01523. No gene is listed for this step.

Pentose phosphate pathway (Pentose phosphate cycle) (module M00004, partly present)
1. beta-D-Glucose 6-phosphate <=> D-Glucono-1,5-lactone 6-phosphate. Reaction R02736 or R10907. No gene is listed for this step.
2. D-Glucono-1,5-lactone 6-phosphate <=> 6-Phospho-D-gluconate. D-Glucono-1,5-lactone 6-phosphate + H2O <=> 6-Phospho-D-gluconate (R02035, EC 3.1.1.31). Catalysed by 6-phosphogluconolactonase: Acfer_1970.
3. 6-Phospho-D-gluconate <=> D-Ribulose 5-phosphate. Reaction R01528 or R10221. No gene is listed for this step.
4. D-Ribulose 5-phosphate <=> D-Xylulose 5-phosphate. Reaction R01529 (Acfer_0318), as in step 4 of module M00007.
5. From the product of step 3: D-Ribulose 5-phosphate <=> D-Ribose 5-phosphate. Reaction R01056 (Acfer_0424), as in step 5 of module M00007.
6. D-Ribose 5-phosphate + D-Xylulose 5-phosphate <=> Sedoheptulose 7-phosphate + D-Glyceraldehyde 3-phosphate. Reaction R01641 (Acfer_0461), as in step 3 of module M00007.
7. Sedoheptulose 7-phosphate + D-Glyceraldehyde 3-phosphate <=> D-Erythrose 4-phosphate + D-Fructose 6-phosphate. Reaction R08575 (Acfer_1397), as in step 2 of module M00007.
8. D-Erythrose 4-phosphate + D-Xylulose 5-phosphate <=> D-Fructose 6-phosphate + D-Glyceraldehyde 3-phosphate. Reaction R01067 (Acfer_0461), as in step 1 of module M00007.
9. D-Fructose 6-phosphate <=> alpha-D-Glucose 6-phosphate. alpha-D-Glucose 6-phosphate <=> D-Fructose 6-phosphate (R13199, EC 5.3.1.9). Catalysed by glucose-6-phosphate isomerase: Acfer_0593.
10. alpha-D-Glucose 6-phosphate <=> beta-D-Glucose 6-phosphate (R02739, EC 5.3.1.9). Catalysed by glucose-6-phosphate isomerase: Acfer_0593.

Further reactions
Fumarate <=> (S)-Malate. (S)-Malate <=> Fumarate + H2O (R01082, EC 4.2.1.2). Catalysed by fumarate hydratase, class II: Acfer_2053.
Acetoacetyl-CoA <=> Acetyl-CoA. 2 Acetyl-CoA <=> CoA + Acetoacetyl-CoA (R00238, EC 2.3.1.9). Catalysed by acetyl-CoA C-acetyltransferase: Acfer_0375, Acfer_1478.
Acetyl-CoA <=> Pyruvate. 2 Reduced ferredoxin + Acetyl-CoA + CO2 + 2 H+ <=> 2 Oxidized ferredoxin + Pyruvate + CoA (R01196, EC 1.2.7.1, 1.2.7.11). Catalysed by 2-oxoglutarate/2-oxoacid ferredoxin oxidoreductase subunit alpha: Acfer_0075; 2-oxoglutarate/2-oxoacid ferredoxin oxidoreductase subunit beta: Acfer_0076; pyruvate-ferredoxin/flavodoxin oxidoreductase: Acfer_0489.
Acetyl-CoA <=> Pyruvate. Pyruvate + CoA + Oxidized flavodoxin <=> Acetyl-CoA + CO2 + Reduced flavodoxin (R10866, EC 1.2.8.1). Catalysed by pyruvate-ferredoxin/flavodoxin oxidoreductase: Acfer_0489.
Pyruvate <=> Phosphoenolpyruvate. ATP + Pyruvate + H2O <=> AMP + Phosphoenolpyruvate + Orthophosphate (R00199, EC 2.7.9.2). Catalysed by pyruvate, water dikinase: Acfer_1785.
Succinyl-CoA <=> 2-Oxoglutarate. 2 Reduced ferredoxin + Succinyl-CoA + CO2 + 2 H+ <=> 2 Oxidized ferredoxin + 2-Oxoglutarate + CoA (R01197, EC 1.2.7.11, 1.2.7.3). Catalysed by 2-oxoglutarate/2-oxoacid ferredoxin oxidoreductase subunit alpha: Acfer_0075; 2-oxoglutarate/2-oxoacid ferredoxin oxidoreductase subunit beta: Acfer_0076; 2-oxoglutarate ferredoxin oxidoreductase subunit delta: Acfer_0074; 2-oxoglutarate ferredoxin oxidoreductase subunit gamma: Acfer_0077.
2-Oxoglutarate <=> Isocitrate. Isocitrate + NADP+ <=> 2-Oxoglutarate + CO2 + NADPH + H+ (R00267, EC 1.1.1.42). Catalysed by isocitrate dehydrogenase: Acfer_0606.
Isocitrate <=> cis-Aconitate. Isocitrate <=> cis-Aconitate + H2O (R01900, EC 4.2.1.3). Catalysed by aconitate hydratase: Acfer_0096, Acfer_0631, Acfer_1971, Acfer_1973.
cis-Aconitate <=> Citrate. Citrate <=> cis-Aconitate + H2O (R01325, EC 4.2.1.3). Catalysed by aconitate hydratase: Acfer_0096, Acfer_0631, Acfer_1971, Acfer_1973.
Isocitrate <=> Oxalosuccinate. Isocitrate + NADP+ <=> Oxalosuccinate + NADPH + H+ (R01899, EC 1.1.1.42). Catalysed by isocitrate dehydrogenase: Acfer_0606.
Oxalosuccinate <=> 2-Oxoglutarate. Oxalosuccinate <=> 2-Oxoglutarate + CO2 (R00268, EC 1.1.1.42). Catalysed by isocitrate dehydrogenase: Acfer_0606.
2-Oxoglutarate <=> L-Glutamate. L-Glutamate + NADP+ + H2O <=> 2-Oxoglutarate + Ammonia + NADPH + H+ (R00248, EC 1.4.1.13). Catalysed by glutamate synthase (NADPH) small chain: Acfer_1327, Acfer_2057.
5-Oxopentanoate <=> Glutarate. 5-Oxopentanoate + NAD+ + H2O <=> Glutarate + NADH + H+ (R02401, EC 1.2.1.20). Catalysed by succinate-semialdehyde dehydrogenase / glutarate-semialdehyde dehydrogenase: Acfer_0178.
Glycine <=> L-Serine. 5,10-Methylenetetrahydrofolate + Glycine + H2O <=> Tetrahydrofolate + L-Serine (R00945, EC 2.1.2.1). Catalysed by glycine hydroxymethyltransferase: Acfer_0426.
D-Glycerate <=> 2-Phospho-D-glycerate. D-Glycerate + ATP <=> 2-Phospho-D-glycerate + ADP (R08572, EC 2.7.1.165). Catalysed by glycerate 2-kinase: Acfer_1604.
2-Phospho-D-glycerate <=> Phosphoenolpyruvate. 2-Phospho-D-glycerate <=> Phosphoenolpyruvate + H2O (R00658, EC 4.2.1.11). Catalysed by enolase 1/2/3: Acfer_0933.
(3S)-3-Hydroxyadipyl-CoA <=> 3-Oxoadipyl-CoA. (3S)-3-Hydroxyadipyl-CoA + NAD+ <=> 3-Oxoadipyl-CoA + NADH + H+ (R06941, EC 1.1.1.157). Catalysed by 3-hydroxybutyryl-CoA dehydrogenase: Acfer_1476.
Formate + Tetrahydrofolate <=> 10-Formyltetrahydrofolate. Tetrahydrofolate + Formate + ATP <=> ADP + Orthophosphate + 10-Formyltetrahydrofolate (R00943, EC 6.3.4.3). Catalysed by formate--tetrahydrofolate ligase: Acfer_0236.
10-Formyltetrahydrofolate <=> 5,10-Methenyltetrahydrofolate. 5,10-Methenyltetrahydrofolate + H2O <=> 10-Formyltetrahydrofolate + H+ (R01655, EC 3.5.4.9). Catalysed by methylenetetrahydrofolate dehydrogenase (NADP+) / methenyltetrahydrofolate cyclohydrolase: Acfer_0120.
5,10-Methenyltetrahydrofolate <=> 5,10-Methylenetetrahydrofolate. 5,10-Methylenetetrahydrofolate + NADP+ <=> 5,10-Methenyltetrahydrofolate + NADPH (R01220, EC 1.5.1.5). Catalysed by methylenetetrahydrofolate dehydrogenase (NADP+) / methenyltetrahydrofolate cyclohydrolase: Acfer_0120.
5,10-Methylenetetrahydrofolate <=> 5-Methyltetrahydrofolate. 5-Methyltetrahydrofolate + NAD+ <=> 5,10-Methylenetetrahydrofolate + NADH + H+ (R07168, EC 1.5.1.54). Catalysed by methylenetetrahydrofolate reductase (NADH): Acfer_1852.
L-Aspartate <=> 4-Phospho-L-aspartate. ATP + L-Aspartate <=> ADP + 4-Phospho-L-aspartate (R00480, EC 2.7.2.4). Catalysed by aspartate kinase: Acfer_1194.
4-Phospho-L-aspartate <=> L-Aspartate 4-semialdehyde. L-Aspartate 4-semialdehyde + Orthophosphate + NADP+ <=> 4-Phospho-L-aspartate + NADPH + H+ (R02291, EC 1.2.1.11). Catalysed by aspartate-semialdehyde dehydrogenase: Acfer_1195.
D-Altronate <=> 2-Dehydro-3-deoxy-D-gluconate. D-Altronate <=> 2-Dehydro-3-deoxy-D-gluconate + H2O (R01540, EC 4.2.1.7). Catalysed by altronate dehydratase small subunit: Acfer_1747; altronate dehydratase large subunit: Acfer_1746.
D-Fructose 6-phosphate <=> D-Fructose 1,6-bisphosphate. ATP + D-Fructose 6-phosphate <=> ADP + D-Fructose 1,6-bisphosphate (R00756, EC 2.7.1.11). Catalysed by ATP-dependent phosphofructokinase / diphosphate-dependent phosphofructokinase: Acfer_0254.
Oxaloacetate <=> Phosphoenolpyruvate. ATP + Oxaloacetate <=> ADP + Phosphoenolpyruvate + CO2 (R00341, EC 4.1.1.49). Catalysed by phosphoenolpyruvate carboxykinase (ATP): Acfer_1582.
Sulfite <=> Hydrogen sulfide. Hydrogen sulfide + 3 NADP+ + 3 H2O <=> Sulfite + 3 NADPH + 3 H+ (R00858, EC 1.8.1.2). Catalysed by anaerobic sulfite reductase subunit C: Acfer_1897; anaerobic sulfite reductase subunit A: Acfer_1895; anaerobic sulfite reductase subunit B: Acfer_1896.
Nitrite <=> Ammonia. Ammonia + 2 H2O + 6 Oxidized ferredoxin <=> Nitrite + 6 Reduced ferredoxin + 6 H+ (R00790, EC 1.7.7.1). Catalysed by ferredoxin-nitrite reductase: Acfer_1737.
2-Methyl-trans-aconitate <=> (Z)-But-2-ene-1,2,3-tricarboxylate (R11264, EC 5.3.3.-). Catalysed by 2-methylaconitate isomerase: Acfer_1974.
Succinate <=> Succinyl-CoA. Succinyl-CoA + Acetate <=> Acetyl-CoA + Succinate (R10343, EC 2.8.3.18). Catalysed by succinyl-CoA:acetate CoA-transferase: Acfer_1838.
Pyruvate <=> Phosphoenolpyruvate. ATP + Pyruvate <=> ADP + Phosphoenolpyruvate (R00200, EC 2.7.1.40). Catalysed by pyruvate kinase: Acfer_0557.
Pyruvate <=> Acetyl-CoA. Acetyl-CoA + Formate <=> CoA + Pyruvate (R00212, EC 2.3.1.54). Catalysed by formate C-acetyltransferase: Acfer_0789.
Succinate semialdehyde <=> Succinate. Succinate semialdehyde + NAD+ + H2O <=> Succinate + NADH + H+ (R00713, EC 1.2.1.16). Catalysed by succinate-semialdehyde dehydrogenase / glutarate-semialdehyde dehydrogenase: Acfer_0178.
Succinate semialdehyde <=> Succinate. Succinate semialdehyde + NADP+ + H2O <=> Succinate + NADPH + H+ (R00714, EC 1.2.1.16, 1.2.1.79). Catalysed by succinate-semialdehyde dehydrogenase / glutarate-semialdehyde dehydrogenase: Acfer_0178.
(S)-3-Hydroxybutanoyl-CoA <=> Acetoacetyl-CoA. (S)-3-Hydroxybutanoyl-CoA + NADP+ <=> Acetoacetyl-CoA + NADPH + H+ (R01976, EC 1.1.1.157). Catalysed by 3-hydroxybutyryl-CoA dehydrogenase: Acfer_1476.
L-Glutamate <=> L-Glutamine. 2 L-Glutamate + NADP+ <=> L-Glutamine + 2-Oxoglutarate + NADPH + H+ (R00114, EC 1.4.1.13). Catalysed by glutamate synthase (NADPH) small chain: Acfer_1327, Acfer_2057.
L-Glutamate <=> 2-Oxoglutarate. L-Glutamate + NAD+ + H2O <=> 2-Oxoglutarate + Ammonia + NADH + H+ (R00243, EC 1.4.1.2). Catalysed by glutamate dehydrogenase: Acfer_1756.
L-Glutamate <=> L-Glutamyl-tRNA(Glu). tRNA(Glu) + L-Glutamate + ATP <=> L-Glutamyl-tRNA(Glu) + Diphosphate + AMP (R05578, EC 6.1.1.17). Catalysed by glutamyl-tRNA synthetase: Acfer_0484.
Porphobilinogen <=> Hydroxymethylbilane. 4 Porphobilinogen + H2O <=> Hydroxymethylbilane + 4 Ammonia (R00084, EC 2.5.1.61). Catalysed by hydroxymethylbilane synthase: Acfer_0302.
Hydroxymethylbilane <=> Uroporphyrinogen III. Hydroxymethylbilane <=> Uroporphyrinogen III + H2O (R03165, EC 4.2.1.75). Catalysed by uroporphyrinogen III methyltransferase / synthase: Acfer_0303.
Uroporphyrinogen III <=> Precorrin 2. 2 S-Adenosyl-L-methionine + Uroporphyrinogen III <=> 2 S-Adenosyl-L-homocysteine + Precorrin 2 (R03194, EC 2.1.1.107). Catalysed by uroporphyrinogen III methyltransferase / synthase: Acfer_0303.
Isocitrate <=> 2-Oxoglutarate. Isocitrate + NAD+ <=> 2-Oxoglutarate + CO2 + NADH + H+ (R00709, EC 1.1.1.41). Catalysed by isocitrate dehydrogenase (NAD+): Acfer_1968.
3-Phospho-D-glycerate <=> 3-Phosphonooxypyruvate. 3-Phospho-D-glycerate + NAD+ <=> 3-Phosphonooxypyruvate + NADH + H+ (R01513, EC 1.1.1.95). Catalysed by D-3-phosphoglycerate dehydrogenase / 2-oxoglutarate reductase: Acfer_0068, Acfer_0073, Acfer_2029, Acfer_2034.
D-Fructose 6-phosphate <=> D-Fructose 1,6-bisphosphate. Diphosphate + D-Fructose 6-phosphate <=> Orthophosphate + D-Fructose 1,6-bisphosphate (R00764, EC 2.7.1.90). Catalysed by ATP-dependent phosphofructokinase / diphosphate-dependent phosphofructokinase: Acfer_0254.
D-Ribose 5-phosphate <=> 5-Phospho-alpha-D-ribose 1-diphosphate. ATP + D-Ribose 5-phosphate <=> AMP + 5-Phospho-alpha-D-ribose 1-diphosphate (R01049, EC 2.7.6.1). Catalysed by ribose-phosphate pyrophosphokinase: Acfer_1445.
Glutaconyl-1-CoA <=> Crotonoyl-CoA. Glutaconyl-1-CoA <=> Crotonoyl-CoA + CO2 (R03028, EC 7.2.4.5). Catalysed by glutaconyl-CoA decarboxylase subunit alpha: Acfer_1817; carboxybiotin decarboxylase: Acfer_1500, Acfer_1834; glutaconyl-CoA/methylmalonyl-CoA decarboxylase subunit gamma: Acfer_1835; glutaconyl-CoA/methylmalonyl-CoA decarboxylase subunit delta: Acfer_1836.
L-Serine <=> O-Acetyl-L-serine. L-Serine + Acetyl-CoA <=> O-Acetyl-L-serine + CoA (R00586, EC 2.3.1.30). Catalysed by serine O-acetyltransferase: Acfer_0572, Acfer_1796.
Hydrogen sulfide + O-Acetyl-L-serine <=> Acetate + L-Cysteine. O-Acetyl-L-serine + Hydrogen sulfide <=> L-Cysteine + Acetate (R00897, EC 2.5.1.47). Catalysed by cysteine synthase: Acfer_1797.
L-Serine <=> 5,10-Methylenetetrahydromethanopterin. L-Serine + 5,6,7,8-Tetrahydromethanopterin <=> 5,10-Methylenetetrahydromethanopterin + Glycine + H2O (R09099, EC 2.1.2.1). Catalysed by glycine hydroxymethyltransferase: Acfer_0426.
2-Phospho-D-glycerate <=> 3-Phospho-D-glycerate (R01518, EC 5.4.2.12). Catalysed by 2,3-bisphosphoglycerate-independent phosphoglycerate mutase: Acfer_0932.
alpha-D-Glucose 6-phosphate <=> beta-D-Fructose 6-phosphate (R02740, EC 5.3.1.9). Catalysed by glucose-6-phosphate isomerase: Acfer_0593.
L-Aspartate 4-semialdehyde <=> (2S,4S)-4-Hydroxy-2,3,4,5-tetrahydrodipicolinate. L-Aspartate 4-semialdehyde + Pyruvate <=> (2S,4S)-4-Hydroxy-2,3,4,5-tetrahydrodipicolinate + H2O (R10147, EC 4.3.3.7). Catalysed by 4-hydroxy-tetrahydrodipicolinate synthase: Acfer_1193, Acfer_2067.
Ammonia <=> L-Glutamine. ATP + L-Glutamate + Ammonia <=> ADP + Orthophosphate + L-Glutamine (R00253, EC 6.3.1.2). Catalysed by glutamine synthetase: Acfer_1586.
Allantoate <=> (S)-Ureidoglycine. Allantoate + H2O <=> (S)-Ureidoglycine + Ammonia + CO2 (R02423, EC 3.5.3.9). Catalysed by allantoate deiminase: Acfer_1369, Acfer_2007.
Acrylic acid <=> Propenoyl-CoA. Acetyl-CoA + Acrylic acid <=> Acetate + Propenoyl-CoA (R05509, EC 2.8.3.12). Catalysed by glutaconate CoA-transferase, subunit A: Acfer_1819; glutaconate CoA-transferase, subunit B: Acfer_1818.
3'-Phosphoadenylyl sulfate <=> Adenylyl sulfate. 3'-Phosphoadenylyl sulfate + H2O <=> Adenylyl sulfate + Orthophosphate (R00508, EC 3.1.3.7). Catalysed by bifunctional oligoribonuclease and PAP phosphatase NrnA: Acfer_1354.
O-Succinyl-L-homoserine + Hydrogen sulfide <=> L-Homocysteine + Succinate (R01288, EC 2.5.1.48). Catalysed by cystathionine gamma-synthase: Acfer_1763.
Hydrogen sulfide <=> Sulfite. Sulfite + 3 NADH + 3 H+ <=> Hydrogen sulfide + 3 NAD+ + 3 H2O (R10146). Catalysed by anaerobic sulfite reductase subunit C: Acfer_1897; anaerobic sulfite reductase subunit A: Acfer_1895; anaerobic sulfite reductase subunit B: Acfer_1896.
D-Glucose 1-phosphate <=> UDP-glucose. UTP + D-Glucose 1-phosphate <=> Diphosphate + UDP-glucose (R00289, EC 2.7.7.9). Catalysed by UTP--glucose-1-phosphate uridylyltransferase: Acfer_1443.
UDP-glucose <=> UDP-glucuronate. UDP-glucose + H2O + 2 NAD+ <=> UDP-glucuronate + 2 NADH + 2 H+ (R00286, EC 1.1.1.22). Catalysed by UDPglucose 6-dehydrogenase: Acfer_0499, Acfer_0569.
Ethanol <=> Acetaldehyde. Ethanol + NAD+ <=> Acetaldehyde + NADH + H+ (R00754, EC 1.1.1.1). Catalysed by alcohol dehydrogenase: Acfer_0053.
D-Fructose 1-phosphate <=> Glycerone phosphate. D-Fructose 1-phosphate <=> Glycerone phosphate + D-Glyceraldehyde (R02568, EC 4.1.2.13). Catalysed by fructose-bisphosphate aldolase, class II: Acfer_0998.
Butanoyl-CoA <=> Crotonoyl-CoA. Butanoyl-CoA + FAD <=> FADH2 + Crotonoyl-CoA (R01175, EC 1.3.8.1). Catalysed by butyryl-CoA dehydrogenase: Acfer_1477.
L-Homoserine <=> O-Phospho-L-homoserine. ATP + L-Homoserine <=> ADP + O-Phospho-L-homoserine (R01771, EC 2.7.1.39). Catalysed by homoserine kinase: Acfer_1232.
O-Phospho-L-homoserine <=> L-Threonine. O-Phospho-L-homoserine + H2O <=> L-Threonine + Orthophosphate (R01466, EC 4.2.3.1). Catalysed by threonine synthase: Acfer_1533.
L-Threonine <=> Glycine. L-Threonine <=> Glycine + Acetaldehyde (R00751, EC 4.1.2.48). Catalysed by threonine aldolase: Acfer_0673.
L-Homoserine <=> L-Aspartate 4-semialdehyde. L-Homoserine + NAD+ <=> L-Aspartate 4-semialdehyde + NADH + H+ (R01773, EC 1.1.1.3). Catalysed by homoserine dehydrogenase: Acfer_1233.
L-Homoserine <=> L-Aspartate 4-semialdehyde. L-Homoserine + NADP+ <=> L-Aspartate 4-semialdehyde + NADPH + H+ (R01775, EC 1.1.1.3). Catalysed by homoserine dehydrogenase: Acfer_1233.
L-Homoserine <=> O-Succinyl-L-homoserine. Succinyl-CoA + L-Homoserine <=> CoA + O-Succinyl-L-homoserine (R01777, EC 2.3.1.46). Catalysed by homoserine O-succinyltransferase/O-acetyltransferase: Acfer_1731.
(S)-Lactate <=> Pyruvate. (S)-Lactate + NAD+ <=> Pyruvate + NADH + H+ (R00703, EC 1.1.1.27). Catalysed by L-lactate dehydrogenase: Acfer_1037.
(S)-Lactate <=> (S)-Malate. (S)-Malate <=> (S)-Lactate + CO2 (R11074, EC 4.1.1.101). Catalysed by malolactic enzyme: Acfer_0014.
N-Succinyl-LL-2,6-diaminoheptanedioate <=> LL-2,6-Diaminoheptanedioate. N-Succinyl-LL-2,6-diaminoheptanedioate + H2O <=> Succinate + LL-2,6-Diaminoheptanedioate (R02734, EC 3.5.1.18). Catalysed by succinyl-diaminopimelate desuccinylase: Acfer_1590.
LL-2,6-Diaminoheptanedioate <=> meso-2,6-Diaminoheptanedioate (R02735, EC 5.1.1.7). Catalysed by diaminopimelate epimerase: Acfer_0332.
meso-2,6-Diaminoheptanedioate <=> L-Lysine. meso-2,6-Diaminoheptanedioate <=> L-Lysine + CO2 (R00451, EC 4.1.1.20). Catalysed by diaminopimelate decarboxylase: Acfer_1632.
D-Fructose <=> D-Fructose 1-phosphate. Protein N(pi)-phospho-L-histidine + D-Fructose <=> Protein histidine + D-Fructose 1-phosphate (R03232, EC 2.7.1.202). Catalysed by fructose PTS system EIIBC or EIIC component: Acfer_1033.
2-Carboxy-2,5-dihydro-5-oxofuran-2-acetate <=> 2-Oxo-2,3-dihydrofuran-5-acetate. 2-Carboxy-2,5-dihydro-5-oxofuran-2-acetate <=> 2-Oxo-2,3-dihydrofuran-5-acetate + CO2 (R03470, EC 4.1.1.44). Catalysed by 4-carboxymuconolactone decarboxylase: Acfer_0537.
D-Allose 6-phosphate <=> D-Allulose 6-phosphate (R09030, EC 5.3.1.6). Catalysed by ribose 5-phosphate isomerase B: Acfer_0424.
O-Phospho-L-serine <=> 3-Phosphonooxypyruvate. O-Phospho-L-serine + 2-Oxoglutarate <=> 3-Phosphonooxypyruvate + L-Glutamate (R04173, EC 2.6.1.52). Catalysed by phosphoserine aminotransferase: Acfer_0221.
2,3,4,5-Tetrahydrodipicolinate <=> (2S,4S)-4-Hydroxy-2,3,4,5-tetrahydrodipicolinate. 2,3,4,5-Tetrahydrodipicolinate + NAD+ + H2O <=> (2S,4S)-4-Hydroxy-2,3,4,5-tetrahydrodipicolinate + NADH + H+ (R04198, EC 1.17.1.8). Catalysed by 4-hydroxy-tetrahydrodipicolinate reductase: Acfer_1196.
2,3,4,5-Tetrahydrodipicolinate <=> (2S,4S)-4-Hydroxy-2,3,4,5-tetrahydrodipicolinate. 2,3,4,5-Tetrahydrodipicolinate + NADP+ + H2O <=> (2S,4S)-4-Hydroxy-2,3,4,5-tetrahydrodipicolinate + NADPH + H+ (R04199, EC 1.17.1.8). Catalysed by 4-hydroxy-tetrahydrodipicolinate reductase: Acfer_1196.
N-Succinyl-LL-2,6-diaminoheptanedioate <=> N-Succinyl-2-L-amino-6-oxoheptanedioate. N-Succinyl-LL-2,6-diaminoheptanedioate + 2-Oxoglutarate <=> N-Succinyl-2-L-amino-6-oxoheptanedioate + L-Glutamate (R04475, EC 2.6.1.17). Catalysed by acetylornithine/N-succinyldiaminopimelate aminotransferase: Acfer_0596.
trans-3-Chloro-2-propene-1-ol <=> trans-3-Chloroallyl aldehyde. trans-3-Chloro-2-propene-1-ol + NAD+ <=> trans-3-Chloroallyl aldehyde + NADH + H+ (R05233, EC 1.1.1.1). Catalysed by alcohol dehydrogenase: Acfer_0053.
cis-3-Chloro-2-propene-1-ol <=> cis-3-Chloroallyl aldehyde. cis-3-Chloro-2-propene-1-ol + NAD+ <=> cis-3-Chloroallyl aldehyde + NADH + H+ (R05234, EC 1.1.1.1). Catalysed by alcohol dehydrogenase: Acfer_0053.
Biuret <=> Urea-1-carboxylate. Biuret + H2O <=> Urea-1-carboxylate + Ammonia (R05563, EC 3.5.1.84). Catalysed by biuret amidohydrolase: Acfer_1559.
1-Hydroxymethylnaphthalene <=> 1-Naphthaldehyde. 1-Hydroxymethylnaphthalene + NAD+ <=> 1-Naphthaldehyde + NADH + H+ (R06917, EC 1.1.1.1). Catalysed by alcohol dehydrogenase: Acfer_0053.
(2-Naphthyl)methanol <=> 2-Naphthaldehyde. (2-Naphthyl)methanol + NAD+ <=> 2-Naphthaldehyde + NADH + H+ (R06927, EC 1.1.1.1). Catalysed by alcohol dehydrogenase: Acfer_0053.
Phenylacetonitrile <=> Phenylacetic acid. Phenylacetonitrile + 2 H2O <=> Phenylacetic acid + Ammonia (R07855, EC 3.5.5.1). Catalysed by nitrilase: Acfer_0950.
Benzonitrile <=> Benzoate. Benzonitrile + 2 H2O <=> Benzoate + Ammonia (R05591, EC 3.5.5.1). Catalysed by nitrilase: Acfer_0950.
scyllo-Inositol <=> 2,4,6/3,5-Pentahydroxycyclohexanone. scyllo-Inositol + NADP+ <=> 2,4,6/3,5-Pentahydroxycyclohexanone + NADPH + H+ (R09954, EC 1.1.1.-). Catalysed by scyllo-inositol 2-dehydrogenase (NADP+): Acfer_0938.

Modules complete in this genome
Pentose phosphate pathway, non-oxidative phase, fructose-6P => ribose-5P (M00007)
Phosphate acetyltransferase-acetate kinase pathway, acetyl-CoA => acetate (M00579)
